Amino Acid Metabolism in Lactococcus lactis
Subsystem of iNF518 (Fxe/biomodels), a genome-scale metabolic model of Lactococcus lactis. It holds 51 reactions and 41 genes.

1. 2 hydroxy 3 methylbutanoate dehydrogenase (2H3MBDH)
   3 Methyl 2 oxobutanoate + H + Nicotinamide adenine dinucleotide reduced <=> 2 hydroxy 3 methyl butanoate + NAD+  (cytoplasm)
   Genes: llmg_1131

2. 2 hydroxy 3 methylpentanoate dehydrogenase (2H3MPDH)
   S 3 Methyl 2 oxopentanoate + H + Nicotinamide adenine dinucleotide reduced <=> 2 hydroxy 3 methyl pentanoate + NAD+  (cytoplasm)
   Genes: llmg_1131

3. 3 methyl 2 oxopentanoate decarboxylase (3MOPDC), EC 4.1.1.72
   S 3 Methyl 2 oxopentanoate + H => 2_Methylbutanal + CO2  (cytoplasm)

4. 2 methylbutanal dehydrogenase acid forming (2MBALDH)
   2_Methylbutanal + H2O + NAD+ <=> 2 methyl butanoic acid + 2 H + Nicotinamide adenine dinucleotide reduced  (cytoplasm)

5. 2 methylbutanoic acid transport H symport (2MBAt6)
   2 methyl butanoic acid [cytoplasm] + H [cytoplasm] <=> 2 methyl butanoic acid [extracellular] + H [extracellular]

6. 2 methylbutanal transport (2MBALt)
   2_Methylbutanal [cytoplasm] <=> 2_Methylbutanal [extracellular]

7. 2 oxoglutarate transport inout via proton symport (AKGt6)
   2_Oxoglutarate [extracellular] + H [extracellular] <=> 2_Oxoglutarate [cytoplasm] + H [cytoplasm]

8. acetyldiaminopimelate transaminase (ADPTA)
   2_Oxoglutarate + N6 Acetyl LL 2 6 diaminoheptanedioate + H <=> N Acetyl L 2 amino 6 oxopimelate + L_Glutamate  (cytoplasm)

9. aspartate transaminase (ASPTA2)
   4 Hydroxy L glutamate + 2_Oxoglutarate <=> D 4 Hydroxy 2 oxoglutarate + L_Glutamate  (cytoplasm)
   Genes: llmg_2019

10. aspartate transaminase (ASPTA4)
   2_Oxoglutarate + L_Cysteine + H <=> L_Glutamate + Mercaptopyruvate  (cytoplasm)
   Genes: llmg_2019

11. aspartate transaminase (ASPTA5)
   2_Oxoglutarate + L_Tyrosine <=> 3 4 Hydroxyphenyl pyruvate + L_Glutamate  (cytoplasm)
   Genes: llmg_0066 or llmg_2019

12. tyrosine transaminase (TYRTA), EC 2.6.1.1, 2.6.1.5, 2.6.1.57
   2_Oxoglutarate + L_Tyrosine <=> 3 4 Hydroxyphenyl pyruvate + L_Glutamate  (cytoplasm)
   Genes: llmg_1298

13. aspartate transaminase (ASPTA6)
   2_Oxoglutarate + L_Phenylalanine <=> L_Glutamate + Phenylpyruvate  (cytoplasm)
   Genes: llmg_0066 or llmg_2019

14. glutamate 5 kinase (GLU5K), EC 2.7.2.11
   ATP + L_Glutamate => ADP + L Glutamate 5 phosphate  (cytoplasm)
   Genes: llmg_0885

15. leucine transaminase (LEUTA), EC 2.6.1.42, 2.6.1.6, 2.6.1.67
   2_Oxoglutarate + L_Leucine <=> 4 Methyl 2 oxopentanoate + L_Glutamate  (cytoplasm)
   Genes: llmg_1181

16. L 2 hydroxyisocaproate dehydrogenase (2HXICDH)
   4 Methyl 2 oxopentanoate + H + Nicotinamide adenine dinucleotide reduced <=> L 2 hydroxyisocaproate + NAD+  (cytoplasm)
   Genes: llmg_1131

17. 2 oxoisovalerate dehydrogenase acylating 4 methyl 2 oxopentaoate (OIVD1)
   4 Methyl 2 oxopentanoate + Coenzyme_A + NAD+ <=> CO2 + Isovaleryl_CoA + Nicotinamide adenine dinucleotide reduced  (cytoplasm)
   Genes: (llmg_0073 and llmg_0074) and llmg_0072 and llmg_0071 Closed in the default model.

18. isovaleryl coa phosphotransacetylation (PTALEU)
   Isovaleryl_CoA + Phosphate => Coenzyme_A + isovaleryl_phosphate  (cytoplasm)
   Genes: llmg_0763

19. 2 oxoisovalerate dehydrogenase acylating 3 methyl 2 oxobutanoate (OIVD2), EC 1.2.1.25
   3 Methyl 2 oxobutanoate + Coenzyme_A + NAD+ => CO2 + Isobutyryl_CoA + Nicotinamide adenine dinucleotide reduced  (cytoplasm)
   Genes: (llmg_0073 and llmg_0074) and llmg_0072 and llmg_0071 Closed in the default model.

20. isobutyryl phosphotransacetylase (PTAVAL)
   Isobutyryl_CoA + Phosphate => Coenzyme_A + isobutyryl_phosphate  (cytoplasm)
   Genes: llmg_0763

21. 2 oxoisovalerate dehydrogenase acylating 3 methyl 2 oxopentanoate (OIVD3), EC 1.2.1, 1.2.1.25
   S 3 Methyl 2 oxopentanoate + Coenzyme_A + NAD+ => 2 Methylbutanoyl CoA + CO2 + Nicotinamide adenine dinucleotide reduced  (cytoplasm)
   Genes: (llmg_0073 and llmg_0074) and llmg_0072 and llmg_0071 Closed in the default model.

22. 2 oxobutanoyl coa phosphotransacetylation (PTAILE)
   2 Methylbutanoyl CoA + Phosphate => 2 methylbutanoyl p + Coenzyme_A  (cytoplasm)
   Genes: llmg_0763

23. 2 methylbutanoyl p acyl kinase (ACKILE)
   2 methylbutanoyl p + ADP => 2 methyl butanoic acid + ATP  (cytoplasm)
   Genes: llmg_2288 or llmg_2289

24. isobutyryl p acyl kinase (ACKVAL)
   ADP + isobutyryl_phosphate => 2 methylpropanoic acid + ATP  (cytoplasm)
   Genes: llmg_2288 or llmg_2289

25. 2 methylpropanoic acid transport H symport (2MPAt6)
   2 methylpropanoic acid [cytoplasm] + H [cytoplasm] <=> 2 methylpropanoic acid [extracellular] + H [extracellular]

26. isovaleryl p acyl kinase (ACKLEU)
   ADP + isovaleryl_phosphate => 3 methylbutanoic acid + ATP  (cytoplasm)
   Genes: llmg_2288 or llmg_2289

27. Phenylpyruvate decarboxylase (PHPDC)
   H + Phenylpyruvate => CO2 + Phenylacetaldehyde  (cytoplasm)
   Genes: llmg_2197

28. phenylpyruvate oxidation chemical (PHPYROX)
   O2 + Phenylpyruvate => Benzaldehyde + H + Oxalate  (cytoplasm)

29. L alanine transport inout via proton symport (ALA_Lt6)
   L_Alanine [extracellular] + H [extracellular] <=> L_Alanine [cytoplasm] + H [cytoplasm]
   Genes: llmg_0375 or llmg_0376

30. anthranilate synthase (ANS1)
   Chorismate + L_Glutamine => Anthranilate + L_Glutamate + H + Pyruvate  (cytoplasm)
   Genes: llmg_1030 and llmg_1031

31. anthranilate phosphoribosyltransferase (ANPRT), EC 2.4.2.18
   Anthranilate + 5 Phospho alpha D ribose 1 diphosphate => Diphosphate + N 5 Phospho D ribosyl anthranilate  (cytoplasm)
   Genes: llmg_1032

32. phosphoribosylanthranilate isomerase (PRAI), EC 5.3.1.24
   N 5 Phospho D ribosyl anthranilate <=> 1 2 Carboxyphenylamino 1 deoxy D ribulose 5 phosphate  (cytoplasm)
   Genes: llmg_1039

33. indole 3 glycerol phosphate synthase (IGPS), EC 4.1.1.48
   1 2 Carboxyphenylamino 1 deoxy D ribulose 5 phosphate + H => C 3 Indolyl glycerol 3 phosphate + CO2 + H2O  (cytoplasm)
   Genes: llmg_1038

34. tryptophan synthase indoleglycerol phosphate (TRPS1), EC 4.2.1.20
   C 3 Indolyl glycerol 3 phosphate + L_Serine => Glyceraldehyde 3 phosphate + H2O + L_Tryptophan  (cytoplasm)
   Genes: llmg_1041 and llmg_1042

35. Tryptophanyl tRNA synthetase (TRPTRS), EC 6.1.1.2
   ATP + tRNA Trp + L_Tryptophan => AMP + H + Diphosphate + L Tryptophanyl tRNA Trp  (cytoplasm)
   Genes: llmg_0079

36. Aspartyl tRNA synthetase (ASPTRS), EC 6.1.1.12, 6.1.1.23
   L_Aspartate + ATP + tRNA Asp => AMP + L Aspartyl tRNA Asp + H + Diphosphate  (cytoplasm)
   Genes: llmg_2215

37. chorismate mutase (CHORM), EC 5.4.99.5
   Chorismate => Prephenate  (cytoplasm)
   Genes: llmg_2481

38. 3 dehydroquinate synthase (DHQS), EC 4.2.3.4
   2 Dehydro 3 deoxy D arabino heptonate 7 phosphate => 3_Dehydroquinate + Phosphate  (cytoplasm)
   Genes: llmg_1938

39. imidazoleglycerol phosphate dehydratase (IGPDH), EC 4.2.1.19
   D erythro 1 Imidazol 4 yl glycerol 3 phosphate + H => H2O + 3 Imidazol 4 yl 2 oxopropyl phosphate  (cytoplasm)
   Genes: llmg_1294

40. Leucyl tRNA synthetase (LEUTRS), EC 6.1.1.4
   ATP + L_Leucine + tRNA Leu => AMP + H + L Leucyl tRNA Leu + Diphosphate  (cytoplasm)
   Genes: llmg_1741

41. O Acetyl L homoserine acetate lyase adding methanethiol (METACH)
   O Acetyl L homoserine + Hydrogen_sulfide <=> Acetate + H + L_Homocysteine  (cytoplasm)
   Genes: llmg_0091

42. methionine adenosyltransferase (METAT), EC 2.5.1.6
   ATP + H2O + L_Methionine => S Adenosyl L methionine + Phosphate + Diphosphate  (cytoplasm)
   Genes: llmg_2160

43. ribosylhomocysteinase (RHC)
   H2O + S Ribosyl L homocysteine => L_Homocysteine + D_Ribose  (cytoplasm)

44. L serine deaminase (SERD_L), EC 4.3.1.15, 4.3.1.17, 4.3.1.19
   L_Serine => Ammonium + Pyruvate  (cytoplasm)
   Genes: llmg_1732 and llmg_1733

45. shikimate kinase (SHKK), EC 2.7.1.71
   ATP + Shikimate => ADP + H + Shikimate 5 phosphate  (cytoplasm)
   Genes: llmg_1925

46. threonine synthase (THRS), EC 4.2.3.1
   H2O + O Phospho L homoserine => Phosphate + L_Threonine  (cytoplasm)
   Genes: llmg_2387

47. threonine aldolase (THRA), EC 4.1.2.48, 4.1.2.5
   L_Threonine <=> Acetaldehyde + Glycine  (cytoplasm)
   Genes: llmg_0563

48. L threonine deaminase (THRD_L), EC 4.3.1.19
   L_Threonine => 2_Oxobutanoate + Ammonium  (cytoplasm)
   Genes: llmg_1278 or llmg_1279 or llmg_1276

49. Threonyl tRNA synthetase (THRTRS), EC 6.1.1.3
   ATP + L_Threonine + tRNA Thr => AMP + H + Diphosphate + L Threonyl tRNA Thr  (cytoplasm)
   Genes: llmg_2169

50. tryptophan synthase indole (TRPS2), EC 4.2.1.122, 4.2.1.20
   Indole + L_Serine => H2O + L_Tryptophan  (cytoplasm)
   Genes: llmg_1041 and llmg_1042

51. Tyrosyl tRNA synthetase (TYRTRS), EC 6.1.1.1
   ATP + tRNA Tyr + L_Tyrosine => AMP + H + Diphosphate + L Tyrosyl tRNA Tyr  (cytoplasm)
   Genes: llmg_0401

Genes: llmg_1131, llmg_2288, llmg_2289, llmg_0375, llmg_0376, llmg_1032, llmg_1030, llmg_1031, llmg_2019, llmg_0066, llmg_2215, llmg_2481, llmg_1938, llmg_0885, llmg_1294, llmg_1038, llmg_1181, llmg_1741, llmg_0091, llmg_2160, llmg_0073, llmg_0074, llmg_0072, llmg_0071, llmg_2197, llmg_1039, llmg_0763, llmg_1732, llmg_1733, llmg_1925, llmg_0563, llmg_1278, llmg_1279, llmg_1276, llmg_2387, llmg_2169, llmg_1041, llmg_1042, llmg_0079, llmg_1298, llmg_0401